Glycolysis / Gluconeogenesis - Staphylococcus aureus 04-02981 (MRSA)
KEGG pathway suy00010
Organism: Staphylococcus aureus 04-02981 (MRSA) (Prokaryotes > Bacteria > Bacilli > Staphylococcus)
Genes are placed on KEGG's reference pathway by orthology. The organism may not use every step.
Class: Metabolism > Carbohydrate metabolism

[Glycolysis (Embden-Meyerhof pathway), glucose => pyruvate (module M00001, complete in this genome)]
Step 1: alpha-D-Glucose => alpha-D-Glucose 6-phosphate. ATP + alpha-D-Glucose <=> ADP + alpha-D-Glucose 6-phosphate (R01786, EC 2.7.1.2). Catalysed by glucokinase: glcK (SA2981_1505).
Step 2: alpha-D-Glucose 6-phosphate <=> D-Fructose 6-phosphate (R13199, EC 5.3.1.9). Catalysed by glucose-6-phosphate isomerase: pgi (SA2981_0917).
Step 3: D-Fructose 6-phosphate => D-Fructose 1,6-bisphosphate. ATP + D-Fructose 6-phosphate <=> ADP + D-Fructose 1,6-bisphosphate (R00756, EC 2.7.1.11). Catalysed by 6-phosphofructokinase 1: pfk (SA2981_1657).
Step 4: D-Fructose 1,6-bisphosphate <=> Glycerone phosphate + D-Glyceraldehyde 3-phosphate (R01068, EC 4.1.2.13). Catalysed by fructose-bisphosphate aldolase, class I: SA2981_2544; fructose-bisphosphate aldolase, class II: fbaA (SA2981_2065).
Step 5: Glycerone phosphate <=> D-Glyceraldehyde 3-phosphate. D-Glyceraldehyde 3-phosphate <=> Glycerone phosphate (R01015, EC 5.3.1.1). Catalysed by triosephosphate isomerase (TIM): tpi (SA2981_0752).
Step 6: D-Glyceraldehyde 3-phosphate <=> 3-Phospho-D-glyceroyl phosphate. D-Glyceraldehyde 3-phosphate + Orthophosphate + NAD+ <=> 3-Phospho-D-glyceroyl phosphate + NADH + H+ (R01061, EC 1.2.1.12, 1.2.1.59). Catalysed by glyceraldehyde 3-phosphate dehydrogenase (phosphorylating): gap (SA2981_0750); glyceraldehyde-3-phosphate dehydrogenase (NAD(P)+) (phosphorylating): gapB (SA2981_1646). Alternatively: D-Glyceraldehyde 3-phosphate + Orthophosphate + NADP+ <=> 3-Phospho-D-glyceroyl phosphate + NADPH + H+ (R01063, EC 1.2.1.59). Catalysed by glyceraldehyde-3-phosphate dehydrogenase (NAD(P)+) (phosphorylating): gapB.
Step 7: 3-Phospho-D-glyceroyl phosphate <=> 3-Phospho-D-glycerate. ATP + 3-Phospho-D-glycerate <=> ADP + 3-Phospho-D-glyceroyl phosphate (R01512, EC 2.7.2.3). Catalysed by phosphoglycerate kinase: pgk (SA2981_0751).
Step 8: 3-Phospho-D-glycerate <=> 2-Phospho-D-glycerate. 2-Phospho-D-glycerate <=> 3-Phospho-D-glycerate (R01518, EC 5.4.2.11, 5.4.2.12). Catalysed by 2,3-bisphosphoglycerate-dependent phosphoglycerate mutase: SA2981_0375, pgm (SA2981_2353); 2,3-bisphosphoglycerate-independent phosphoglycerate mutase: pgm (SA2981_0753).
Step 9: 2-Phospho-D-glycerate <=> Phosphoenolpyruvate. 2-Phospho-D-glycerate <=> Phosphoenolpyruvate + H2O (R00658, EC 4.2.1.11). Catalysed by enolase 1/2/3: eno (SA2981_0754).
Step 10: Phosphoenolpyruvate => Pyruvate. ATP + Pyruvate <=> ADP + Phosphoenolpyruvate (R00200, EC 2.7.1.40). Catalysed by pyruvate kinase: pykA (SA2981_1656).

[Gluconeogenesis, oxaloacetate => fructose-6P (module M00003, complete in this genome)]
Step 1: Oxaloacetate => Phosphoenolpyruvate. ATP + Oxaloacetate <=> ADP + Phosphoenolpyruvate + CO2 (R00341, EC 4.1.1.49). Catalysed by phosphoenolpyruvate carboxykinase (ATP): pckA (SA2981_1746).
Step 2: Phosphoenolpyruvate <=> 2-Phospho-D-glycerate. Reaction R00658 (eno), as in step 9 of module M00001.
Step 3: 2-Phospho-D-glycerate <=> 3-Phospho-D-glycerate. Reaction R01518 (SA2981_0375, pgm), as in step 8 of module M00001.
Step 4: 3-Phospho-D-glycerate <=> 3-Phospho-D-glyceroyl phosphate. Reaction R01512 (pgk), as in step 7 of module M00001.
Step 5: 3-Phospho-D-glyceroyl phosphate <=> D-Glyceraldehyde 3-phosphate. Reaction R01061 (gap, gapB), as in step 6 of module M00001. Alternatively: Reaction R01063 (gapB), as in step 6 of module M00001.
Step 6: D-Glyceraldehyde 3-phosphate <=> Glycerone phosphate. Reaction R01015 (tpi), as in step 5 of module M00001.
Step 7: Glycerone phosphate + D-Glyceraldehyde 3-phosphate <=> D-Fructose 1,6-bisphosphate. Reaction R01068 (SA2981_2544, fbaA), as in step 4 of module M00001.
Step 8: D-Fructose 1,6-bisphosphate => D-Fructose 6-phosphate. D-Fructose 1,6-bisphosphate + H2O <=> D-Fructose 6-phosphate + Orthophosphate (R00762, EC 3.1.3.11). Catalysed by fructose-1,6-bisphosphatase III: fbp (SA2981_2452).

[Pyruvate oxidation, pyruvate => acetyl-CoA (module M00307, complete in this genome)]
Step 1: Pyruvate + Thiamin diphosphate => 2-(alpha-Hydroxyethyl)thiamine diphosphate. Pyruvate + Thiamin diphosphate <=> 2-(alpha-Hydroxyethyl)thiamine diphosphate + CO2 (R00014, EC 1.2.4.1). Catalysed by pyruvate dehydrogenase E1 component subunit alpha: pdhA (SA2981_1050); pyruvate dehydrogenase E1 component subunit beta: pdhB (SA2981_1051).
Step 2: 2-(alpha-Hydroxyethyl)thiamine diphosphate + Enzyme N6-(lipoyl)lysine <=> [Dihydrolipoyllysine-residue acetyltransferase] S-acetyldihydrolipoyllysine + Thiamin diphosphate (R03270, EC 1.2.4.1). Catalysed by pyruvate dehydrogenase E1 component subunit alpha: pdhA; pyruvate dehydrogenase E1 component subunit beta: pdhB.
Step 3: [Dihydrolipoyllysine-residue acetyltransferase] S-acetyldihydrolipoyllysine <=> Acetyl-CoA + Enzyme N6-(dihydrolipoyl)lysine. Acetyl-CoA + Enzyme N6-(dihydrolipoyl)lysine <=> CoA + [Dihydrolipoyllysine-residue acetyltransferase] S-acetyldihydrolipoyllysine (R02569, EC 2.3.1.12). Catalysed by pyruvate dehydrogenase E2 component (dihydrolipoyllysine-residue acetyltransferase): pdhC (SA2981_1052).
Alternative to steps 1-3: Pyruvate => Acetyl-CoA. Pyruvate + CoA + NAD+ <=> Acetyl-CoA + CO2 + NADH + H+ (R00209, EC 1.2.1.104). Catalysed by pyruvate dehydrogenase E1 component subunit alpha: pdhA; pyruvate dehydrogenase E1 component subunit beta: pdhB; dihydrolipoyl dehydrogenase: pdhD (SA2981_1053), SA2981_1477; pyruvate dehydrogenase E2 component (dihydrolipoyllysine-residue acetyltransferase): pdhC. Alternatively: 2 Reduced ferredoxin + Acetyl-CoA + CO2 + 2 H+ <=> 2 Oxidized ferredoxin + Pyruvate + CoA (R01196, EC 1.2.7.11). Catalysed by 2-oxoglutarate/2-oxoacid ferredoxin oxidoreductase subunit alpha: SA2981_1247; 2-oxoglutarate/2-oxoacid ferredoxin oxidoreductase subunit beta: SA2981_1248.
Step 4: Enzyme N6-(dihydrolipoyl)lysine <=> Enzyme N6-(lipoyl)lysine. Enzyme N6-(dihydrolipoyl)lysine + NAD+ <=> Enzyme N6-(lipoyl)lysine + NADH + H+ (R07618, EC 1.8.1.4). Catalysed by dihydrolipoyl dehydrogenase: pdhD, SA2981_1477.

[Further reactions]
alpha-D-Glucose <=> beta-D-Glucose (R01602, EC 5.1.3.3). Catalysed by aldose 1-epimerase: SA2981_2277.
beta-D-Glucose => beta-D-Glucose 6-phosphate. ATP + beta-D-Glucose <=> ADP + beta-D-Glucose 6-phosphate (R01600, EC 2.7.1.2). Catalysed by glucokinase: glcK.
alpha-D-Glucose 6-phosphate <=> beta-D-Glucose 6-phosphate (R02739, EC 5.3.1.9). Catalysed by glucose-6-phosphate isomerase: pgi.
alpha-D-Glucose 6-phosphate <=> beta-D-Fructose 6-phosphate (R02740, EC 5.3.1.9). Catalysed by glucose-6-phosphate isomerase: pgi.
Acetate => Acetyl-CoA. ATP + Acetate + CoA <=> AMP + Diphosphate + Acetyl-CoA (R00235, EC 6.2.1.1). Catalysed by acetyl-CoA synthetase: acsA (SA2981_1691), SA2981_2547.
Acetaldehyde <=> Acetate. Acetaldehyde + NAD+ + H2O <=> Acetate + NADH + H+ (R00710, EC 1.2.1.3). Catalysed by aldehyde dehydrogenase (NAD+): aldA (SA2981_0168), SA2981_2062.
(S)-Lactate <=> Pyruvate. (S)-Lactate + NAD+ <=> Pyruvate + NADH + H+ (R00703, EC 1.1.1.27). Catalysed by L-lactate dehydrogenase: lctE (SA2981_0241), SA2981_2540.
Ethanol <=> Acetaldehyde. Ethanol + NAD+ <=> Acetaldehyde + NADH + H+ (R00754, EC 1.1.1.1). Catalysed by acetaldehyde dehydrogenase / alcohol dehydrogenase: adhE (SA2981_0149); alcohol dehydrogenase, propanol-preferring: adh1 (SA2981_0582).
D-Glucose 1-phosphate <=> alpha-D-Glucose 6-phosphate (R00959, EC 5.4.2.2). Catalysed by phosphoglucomutase: SA2981_2427.
D-Glucose => alpha-D-Glucose 6-phosphate. Protein N(pi)-phospho-L-histidine + D-Glucose <=> Protein histidine + alpha-D-Glucose 6-phosphate (R02738, EC 2.7.1.199). Catalysed by sugar PTS system EIIA component: SA2981_1376; maltose/glucose PTS system EIICB component: SA2981_0242; glucose PTS system EIICBA or EIICB component: glcA (SA2981_0190), ptsG (SA2981_2474).
Salicin => Salicin 6-phosphate. Protein N(pi)-phospho-L-histidine + Salicin <=> Protein histidine + Salicin 6-phosphate (R04394, EC 2.7.1.-). Catalysed by sugar PTS system EIIA component: SA2981_1376.
Salicin 6-phosphate => beta-D-Glucose 6-phosphate. Salicin 6-phosphate + H2O <=> Salicyl alcohol + beta-D-Glucose 6-phosphate (R05134, EC 3.2.1.86). Catalysed by 6-phospho-beta-glucosidase: bglA (SA2981_0266).
Arbutin => Arbutin 6-phosphate. Protein N(pi)-phospho-L-histidine + Arbutin <=> Protein histidine + Arbutin 6-phosphate (R05132, EC 2.7.1.-). Catalysed by sugar PTS system EIIA component: SA2981_1376.
Arbutin 6-phosphate => beta-D-Glucose 6-phosphate. Arbutin 6-phosphate + H2O <=> Hydroquinone + beta-D-Glucose 6-phosphate (R05133, EC 3.2.1.86). Catalysed by 6-phospho-beta-glucosidase: bglA.

[Modules complete in this genome]
Glycolysis, core module involving three-carbon compounds (M00002)
Gluconeogenesis, oxaloacetate => fructose-6P (M00003)
Glycolysis (Embden-Meyerhof pathway), glucose => pyruvate (M00001)
Pyruvate oxidation, pyruvate => acetyl-CoA (M00307)
